UDP-N-acetyl-D-glucosamine biosynthesis I in an organism or community that the file does not name
Subsystem of filtered-Reactions.tbl (DriesClose/Validation-PaRMMoSaHN), a genome-scale metabolic model of an organism or community that the file does not name. It holds 7 reactions and 3 genes.

reaction | equation | compartment | EC | gene rule | PMID
rxn00558_c0: D-glucose-6-phosphate aldose-ketose-isomerase | D-glucose-6-phosphate <=> D-fructose-6-phosphate | cytosol | 5.3.1.9 | NOEMGP_13320 | -
rxn00555_c0: L-glutamine:D-fructose-6-phosphate isomerase (deaminating) | L-Glutamine + D-fructose-6-phosphate <=> L-Glutamate + D-Glucosamine phosphate | cytosol | 2.6.1.16, 5.3.1.19 | NOEMGP_02945 | -
rxn15064_c0: L-glutamine:D-fructose-6-phosphate isomerase (deaminating) | L-Glutamine + 6-O-phosphonato-beta-D-fructofuranose <=> L-Glutamate + D-Glucosamine phosphate | cytosol | 2.6.1.16, 5.3.1.19 | NOEMGP_02945 | -
rxn01485_c0: D-Glucosamine 1-phosphate 1,6-phosphomutase | D-Glucosamine1-phosphate <=> D-Glucosamine phosphate | cytosol | 5.4.2.10 | NOEMGP_10765 | -
rxn02380_c0: beta-D-Glucose 6-phosphate ketol-isomerase | beta-D-Glucose 6-phosphate <=> D-fructose-6-phosphate | cytosol | 5.3.1.9 | NOEMGP_13320 | -
rxn01977_c0: alpha-D-Glucose 6-phosphate ketol-isomerase | D-glucose-6-phosphate <=> beta-D-Glucose 6-phosphate | cytosol | 5.3.1.9 | NOEMGP_13320 | -
rxn15364_c0: alpha-D-Glucose 6-phosphate ketol-isomerase | 6-O-phosphonato-alpha-D-glucopyranose <=> 6-O-phosphonato-beta-D-fructofuranose | cytosol | 5.3.1.9 | NOEMGP_13320 | -